Metabolic pathways - Agrobacterium larrymoorei (part 4 of 9)
KEGG pathway alf01100
Organism: Agrobacterium larrymoorei (Prokaryotes > Bacteria > Alphaproteobacteria > Agrobacterium)
The steps and any description are KEGG's general ones. This genome's genes are matched to them by orthology.

Cobalamin biosynthesis, anaerobic, uroporphyrinogen III => sirohydrochlorin => cobyrinate a,c-diamide (module M00924, partly present)
11. Cobalt-precorrin 7 <=> Cobalt-precorrin 8. Cobalt-precorrin 7 + S-Adenosyl-L-methionine <=> Cobalt-precorrin 8 + S-Adenosyl-L-homocysteine (R07775, EC 2.1.1.289). Catalysed by precorrin-6B C5,15-methyltransferase / cobalt-precorrin-6B C5,C15-methyltransferase: CFBP5473_01400.
12. Cobalt-precorrin 8 <=> Cobyrinate (R05814, EC 5.4.99.60). Catalysed by precorrin-8X/cobalt-precorrin-8 methylmutase: CFBP5473_01380.
13. Cobyrinate <=> Cob(II)yrinate a,c diamide. Cobyrinate + 2 L-Glutamine + 2 ATP + 2 H2O <=> Cob(II)yrinate a,c diamide + 2 L-Glutamate + 2 ADP + 2 Orthophosphate (R05815, EC 6.3.5.11). Catalysed by cobyrinic acid a,c-diamide synthase: CFBP5473_01675.

Reductive pentose phosphate cycle (Calvin cycle) (module M00165, partly present)
1. CO2 + D-Ribulose 1,5-bisphosphate <=> 3-Phospho-D-glycerate. Reaction R00024. No gene is listed for this step.
2. 3-Phospho-D-glycerate <=> 3-Phospho-D-glyceroyl phosphate. Reaction R01512 (CFBP5473_03390), as in step 3 of module M00002.
3. 3-Phospho-D-glyceroyl phosphate <=> D-Glyceraldehyde 3-phosphate. Reaction R01061 (gap), as in step 2 of module M00002.
4. D-Glyceraldehyde 3-phosphate <=> Glycerone phosphate. Reaction R01015 (CFBP5473_08275), as in step 1 of module M00002.
5. D-Glyceraldehyde 3-phosphate + Glycerone phosphate <=> D-Fructose 1,6-bisphosphate. D-Fructose 1,6-bisphosphate <=> Glycerone phosphate + D-Glyceraldehyde 3-phosphate (R01068, EC 4.1.2.13). Catalysed by fructose-bisphosphate aldolase, class I: CFBP5473_03385; fructose-bisphosphate aldolase, class II: CFBP5473_15605.
6. D-Fructose 1,6-bisphosphate <=> D-Fructose 6-phosphate. Reaction R00762. No gene is listed for this step.
7. D-Fructose 6-phosphate + D-Glyceraldehyde 3-phosphate <=> D-Erythrose 4-phosphate + D-Xylulose 5-phosphate. Reaction R01067 (tkt, CFBP5473_20085, CFBP5473_20090, CFBP5473_21745, CFBP5473_21750), as in step 8 of module M00004.
8. D-Erythrose 4-phosphate + Glycerone phosphate <=> Sedoheptulose 1,7-bisphosphate. Sedoheptulose 1,7-bisphosphate <=> Glycerone phosphate + D-Erythrose 4-phosphate (R01829, EC 4.1.2.13). Catalysed by fructose-bisphosphate aldolase, class I: CFBP5473_03385; fructose-bisphosphate aldolase, class II: CFBP5473_15605.
9. From the product of step 7: D-Erythrose 4-phosphate + D-Fructose 6-phosphate <=> Sedoheptulose 7-phosphate + D-Glyceraldehyde 3-phosphate. Reaction R08575 (tal), as in step 7 of module M00004.
10. From the product of step 8: Sedoheptulose 1,7-bisphosphate <=> Sedoheptulose 7-phosphate. Reaction R01845. No gene is listed for this step.
11. Sedoheptulose 7-phosphate + D-Glyceraldehyde 3-phosphate <=> D-Ribose 5-phosphate + D-Xylulose 5-phosphate. Reaction R01641 (tkt, CFBP5473_20085, CFBP5473_20090, CFBP5473_21745, CFBP5473_21750), as in step 6 of module M00004.
12. D-Ribose 5-phosphate <=> D-Ribulose 5-phosphate. Reaction R01056 (rpiA), as in step 5 of module M00004.
13. From the product of step 11: D-Xylulose 5-phosphate <=> D-Ribulose 5-phosphate. Reaction R01529 (CFBP5473_06815), as in step 4 of module M00004.
14. D-Ribulose 5-phosphate <=> D-Ribulose 1,5-bisphosphate. Reaction R01523. No gene is listed for this step.

Cobalamin biosynthesis, aerobic, uroporphyrinogen III => precorrin 2 => cobyrinate a,c-diamide (module M00925, partly present)
1. Uroporphyrinogen III <=> Precorrin 2. Reaction R03194 (cobA), as in step 1 of module M00924.
2. Precorrin 2 <=> Precorrin 3A. S-Adenosyl-L-methionine + Precorrin 2 <=> S-Adenosyl-L-homocysteine + Precorrin 3A + H+ (R03948, EC 2.1.1.130). Catalysed by precorrin-2/cobalt-factor-2 C20-methyltransferase: CFBP5473_01385.
3. Precorrin 3A <=> Precorrin 3B. Precorrin 3A + Oxygen + NADH + H+ <=> Precorrin 3B + NAD+ + H2O (R05217, EC 1.14.13.83). Catalysed by precorrin-3B synthase: cobG (CFBP5473_01375).
4. Precorrin 3B <=> Precorrin 4. S-Adenosyl-L-methionine + Precorrin 3B <=> S-Adenosyl-L-homocysteine + Precorrin 4 (R05180, EC 2.1.1.131). Catalysed by precorrin-3B C17-methyltransferase / cobalt-factor III methyltransferase: CFBP5473_01390.
5. Precorrin 4 <=> Precorrin 5. S-Adenosyl-L-methionine + Precorrin 4 <=> S-Adenosyl-L-homocysteine + Precorrin 5 (R05181, EC 2.1.1.133). Catalysed by precorrin-4/cobalt-precorrin-4 C11-methyltransferase: cobM.
6. Precorrin 5 <=> Precorrin 6X. Reaction R05219. No gene is listed for this step.
7. Precorrin 6X <=> Precorrin 6Y. Precorrin 6Y + NADP+ <=> Precorrin 6X + NADPH + H+ (R05150, EC 1.3.1.54). Catalysed by precorrin-6A/cobalt-precorrin-6A reductase: CFBP5473_01395.
8. Precorrin 6Y <=> Precorrin 8X. 2 S-Adenosyl-L-methionine + Precorrin 6Y <=> 2 S-Adenosyl-L-homocysteine + Precorrin 8X + CO2 (R05149, EC 2.1.1.132). Catalysed by precorrin-6B C5,15-methyltransferase / cobalt-precorrin-6B C5,C15-methyltransferase: CFBP5473_01400.
9. Precorrin 8X <=> Hydrogenobyrinate (R05177, EC 5.4.99.61). Catalysed by precorrin-8X/cobalt-precorrin-8 methylmutase: CFBP5473_01380.
10. Hydrogenobyrinate <=> Hydrogenobyrinate a,c diamide. Hydrogenobyrinate + 2 L-Glutamine + 2 ATP + 2 H2O <=> Hydrogenobyrinate a,c diamide + 2 Orthophosphate + 2 L-Glutamate + 2 ADP (R05224, EC 6.3.5.9). Catalysed by cobyrinic acid a,c-diamide synthase: CFBP5473_01675.
11. Hydrogenobyrinate a,c diamide <=> Cob(II)yrinate a,c diamide. Hydrogenobyrinate a,c diamide + Cobalt ion + ATP + H2O <=> Cob(II)yrinate a,c diamide + Orthophosphate + ADP + H+ (R05227, EC 6.6.1.2). Catalysed by cobaltochelatase CobN: cobN (CFBP5473_01370); cobaltochelatase CobS: cobS (CFBP5473_18240); cobaltochelatase CobT: cobT (CFBP5473_18245).

KDO2-lipid A biosynthesis, Raetz pathway, LpxL-LpxM type (module M00060, partly present)
1. UDP-N-acetyl-alpha-D-glucosamine <=> UDP-3-O-(3-hydroxytetradecanoyl)-N-acetylglucosamine. (3R)-3-Hydroxytetradecanoyl-[acyl-carrier protein] + UDP-N-acetyl-alpha-D-glucosamine <=> Acyl-carrier protein + UDP-3-O-(3-hydroxytetradecanoyl)-N-acetylglucosamine (R04567, EC 2.3.1.129). Catalysed by UDP-N-acetylglucosamine acyltransferase: lpxA (CFBP5473_07270).
2. UDP-3-O-(3-hydroxytetradecanoyl)-N-acetylglucosamine <=> UDP-3-O-(3-hydroxytetradecanoyl)-D-glucosamine. UDP-3-O-(3-hydroxytetradecanoyl)-N-acetylglucosamine + H2O <=> UDP-3-O-(3-hydroxytetradecanoyl)-D-glucosamine + Acetate (R04587, EC 3.5.1.108). Catalysed by UDP-3-O-[3-hydroxymyristoyl] N-acetylglucosamine deacetylase: CFBP5473_05590.
3. UDP-3-O-(3-hydroxytetradecanoyl)-D-glucosamine <=> UDP-2,3-bis(3-hydroxytetradecanoyl)glucosamine. UDP-3-O-(3-hydroxytetradecanoyl)-D-glucosamine + (3R)-3-Hydroxytetradecanoyl-[acyl-carrier protein] <=> UDP-2,3-bis(3-hydroxytetradecanoyl)glucosamine + Acyl-carrier protein (R04550, EC 2.3.1.191). Catalysed by UDP-3-O-[3-hydroxymyristoyl] glucosamine N-acyltransferase: lpxD (CFBP5473_07260).
4. UDP-2,3-bis(3-hydroxytetradecanoyl)glucosamine <=> Lipid X. UDP-2,3-bis(3-hydroxytetradecanoyl)glucosamine + H2O <=> UMP + Lipid X (R04549, EC 3.6.1.54). Catalysed by UDP-2,3-diacylglucosamine hydrolase: CFBP5473_07275.
5. UDP-2,3-bis(3-hydroxytetradecanoyl)glucosamine + Lipid X <=> Lipid A disaccharide. UDP-2,3-bis(3-hydroxytetradecanoyl)glucosamine + Lipid X <=> UDP + Lipid A disaccharide (R04606, EC 2.4.1.182). Catalysed by lipid-A-disaccharide synthase: CFBP5473_07280.
6. Lipid A disaccharide <=> 2,3,2'3'-Tetrakis(3-hydroxytetradecanoyl)-D-glucosaminyl-1,6-beta-D-glucosamine 1,4'-bisphosphate. ATP + Lipid A disaccharide <=> ADP + 2,3,2'3'-Tetrakis(3-hydroxytetradecanoyl)-D-glucosaminyl-1,6-beta-D-glucosamine 1,4'-bisphosphate (R04657, EC 2.7.1.130). Catalysed by tetraacyldisaccharide 4'-kinase: CFBP5473_12310.
7. 2,3,2'3'-Tetrakis(3-hydroxytetradecanoyl)-D-glucosaminyl-1,6-beta-D-glucosamine 1,4'-bisphosphate <=> 3-Deoxy-D-manno-octulosonyl-lipid IV(A). 2,3,2'3'-Tetrakis(3-hydroxytetradecanoyl)-D-glucosaminyl-1,6-beta-D-glucosamine 1,4'-bisphosphate + CMP-3-deoxy-D-manno-octulosonate <=> 3-Deoxy-D-manno-octulosonyl-lipid IV(A) + CMP (R04658, EC 2.4.99.12). Catalysed by 3-deoxy-D-manno-octulosonic-acid transferase: CFBP5473_12320.
8. 3-Deoxy-D-manno-octulosonyl-lipid IV(A) <=> KDO2-lipid IVA. 3-Deoxy-D-manno-octulosonyl-lipid IV(A) + CMP-3-deoxy-D-manno-octulosonate <=> KDO2-lipid IVA + CMP (R05074, EC 2.4.99.13). Catalysed by 3-deoxy-D-manno-octulosonic-acid transferase: CFBP5473_12320.
9. KDO2-lipid IVA <=> Lauroyl-KDO2-lipid IV(A). Dodecanoyl-[acyl-carrier protein] + KDO2-lipid IVA <=> Lauroyl-KDO2-lipid IV(A) + Acyl-carrier protein (R05146, EC 2.3.1.241). Catalysed by Kdo2-lipid IVA lauroyltransferase/acyltransferase: CFBP5473_09585.
10. Lauroyl-KDO2-lipid IV(A) <=> KDO2-lipid A. Reaction R05075. No gene is listed for this step.

Heme biosynthesis, plants and bacteria, glutamate => heme (module M00121, partly present)
1. L-Glutamate <=> L-Glutamyl-tRNA(Glu). tRNA(Glu) + L-Glutamate + ATP <=> L-Glutamyl-tRNA(Glu) + Diphosphate + AMP (R05578, EC 6.1.1.17). Catalysed by glutamyl-tRNA synthetase: CFBP5473_02725.
2. L-Glutamyl-tRNA(Glu) <=> (S)-4-Amino-5-oxopentanoate. Reaction R04109. No gene is listed for this step.
3. (S)-4-Amino-5-oxopentanoate <=> 5-Aminolevulinate. Reaction R02272. No gene is listed for this step.
4. 5-Aminolevulinate <=> Porphobilinogen. 2 5-Aminolevulinate <=> Porphobilinogen + 2 H2O (R00036, EC 4.2.1.24). Catalysed by porphobilinogen synthase: hemB (CFBP5473_20660).
5. Porphobilinogen <=> Hydroxymethylbilane. 4 Porphobilinogen + H2O <=> Hydroxymethylbilane + 4 Ammonia (R00084, EC 2.5.1.61). Catalysed by hydroxymethylbilane synthase: hemC (CFBP5473_02140).
6. Hydroxymethylbilane <=> Uroporphyrinogen III. Hydroxymethylbilane <=> Uroporphyrinogen III + H2O (R03165, EC 4.2.1.75). Catalysed by uroporphyrinogen-III synthase: CFBP5473_02135.
7. Uroporphyrinogen III <=> Coproporphyrinogen III. Uroporphyrinogen III <=> Coproporphyrinogen III + 4 CO2 (R03197, EC 4.1.1.37). Catalysed by uroporphyrinogen decarboxylase: CFBP5473_01230.
8. Coproporphyrinogen III <=> Protoporphyrinogen IX. Coproporphyrinogen III + Oxygen <=> Protoporphyrinogen IX + 2 CO2 + 2 H2O (R03220, EC 1.3.3.3). Catalysed by coproporphyrinogen III oxidase: hemF (CFBP5473_04690). Alternatively: Coproporphyrinogen III + 2 S-Adenosyl-L-methionine <=> Protoporphyrinogen IX + 2 CO2 + 2 L-Methionine + 2 5'-Deoxyadenosine (R06895, EC 1.3.98.3). Catalysed by oxygen-independent coproporphyrinogen III oxidase: hemN (CFBP5473_09615).
9. Protoporphyrinogen IX <=> Protoporphyrin. Protoporphyrinogen IX + 3 Acceptor <=> Protoporphyrin + 3 Reduced acceptor (R12605, EC 1.3.99.-). Catalysed by protoporphyrinogen IX oxidase: hemJ (CFBP5473_01235), CFBP5473_19775.
10. Protoporphyrin <=> Heme. Protoporphyrin + Fe2+ <=> Heme + 2 H+ (R00310, EC 4.98.1.1). Catalysed by protoporphyrin/coproporphyrin ferrochelatase: CFBP5473_03110.

Cobalamin biosynthesis, cobyrinate a,c-diamide => cobalamin (module M00122, partly present)
1. Cob(II)yrinate a,c diamide <=> Adenosyl cobyrinate a,c diamide. 2 ATP + 2 Cob(II)yrinate a,c diamide + [Reduced NADPH---hemoprotein reductase] <=> 2 Triphosphate + 2 Adenosyl cobyrinate a,c diamide + [Oxidized NADPH---hemoprotein reductase] (R12184, EC 2.5.1.17). Catalysed by cob(I)alamin adenosyltransferase: CFBP5473_18155; cob(I)alamin adenosyltransferase: cobO (CFBP5473_01355).
2. Adenosyl cobyrinate a,c diamide <=> Adenosyl cobyrinate hexaamide. Adenosyl cobyrinate a,c diamide + 4 L-Glutamine + 4 ATP + 4 H2O <=> Adenosyl cobyrinate hexaamide + 4 L-Glutamate + 4 Orthophosphate + 4 ADP (R05225, EC 6.3.5.10). Catalysed by adenosylcobyric acid synthase: CFBP5473_01350.
3. Adenosyl cobyrinate hexaamide <=> Adenosyl cobinamide. ATP + Adenosyl cobyrinate hexaamide + (R)-1-Aminopropan-2-ol <=> ADP + Orthophosphate + Adenosyl cobinamide (R07302, EC 6.3.1.10). Catalysed by cobalamin biosynthesis protein CobC: CFBP5473_01340; adenosylcobinamide-phosphate synthase: cobD (CFBP5473_01345).
4. Adenosyl cobinamide <=> Adenosyl cobinamide phosphate. Adenosyl cobinamide + ATP <=> Adenosyl cobinamide phosphate + ADP (R05221, EC 2.7.1.156). Catalysed by adenosylcobinamide kinase / adenosylcobinamide-phosphate guanylyltransferase: cobU (CFBP5473_08375). Alternatively: Adenosyl cobinamide + GTP <=> Adenosyl cobinamide phosphate + GDP (R06558, EC 2.7.1.156). Catalysed by adenosylcobinamide kinase / adenosylcobinamide-phosphate guanylyltransferase: cobU.
Alternative to steps 3-4: Adenosyl cobyrinate hexaamide <=> Adenosyl cobinamide phosphate. Adenosyl cobyrinate hexaamide + D-1-Aminopropan-2-ol O-phosphate + ATP <=> Adenosyl cobinamide phosphate + ADP + Orthophosphate (R06529, EC 6.3.1.10). Catalysed by cobalamin biosynthesis protein CobC: CFBP5473_01340; adenosylcobinamide-phosphate synthase: cobD.
5. Adenosyl cobinamide phosphate <=> Adenosine-GDP-cobinamide. Adenosyl cobinamide phosphate + GTP <=> Adenosine-GDP-cobinamide + Diphosphate (R05222, EC 2.7.7.62). Catalysed by adenosylcobinamide kinase / adenosylcobinamide-phosphate guanylyltransferase: cobU.
6. New starting compound: Dimethylbenzimidazole <=> N1-(5-Phospho-alpha-D-ribosyl)-5,6-dimethylbenzimidazole. Nicotinate D-ribonucleotide + Dimethylbenzimidazole <=> Nicotinate + N1-(5-Phospho-alpha-D-ribosyl)-5,6-dimethylbenzimidazole + H+ (R04148, EC 2.4.2.21). Catalysed by nicotinate-nucleotide--dimethylbenzimidazole phosphoribosyltransferase: cobT (CFBP5473_06540).
7. N1-(5-Phospho-alpha-D-ribosyl)-5,6-dimethylbenzimidazole <=> alpha-Ribazole. Reaction R04594. No gene is listed for this step.
8. Adenosine-GDP-cobinamide + alpha-Ribazole <=> Cobamide coenzyme. Cobamide coenzyme + GMP <=> Adenosine-GDP-cobinamide + alpha-Ribazole (R05223, EC 2.7.8.26). Catalysed by adenosylcobinamide-GDP ribazoletransferase: cobS (CFBP5473_06535).

Riboflavin biosynthesis, plants and bacteria, GTP => riboflavin/FMN/FAD (module M00125, partly present)
1. GTP <=> 2,5-Diamino-6-(5-phospho-D-ribosylamino)pyrimidin-4(3H)-one. GTP + 4 H2O <=> Formate + 2,5-Diamino-6-(5-phospho-D-ribosylamino)pyrimidin-4(3H)-one + 2 Orthophosphate (R00425, EC 3.5.4.25). Catalysed by GTP cyclohydrolase II: ribA (CFBP5473_15665); 3,4-dihydroxy 2-butanone 4-phosphate synthase / GTP cyclohydrolase II: ribB (CFBP5473_24460), ribB (CFBP5473_11915).
2. 2,5-Diamino-6-(5-phospho-D-ribosylamino)pyrimidin-4(3H)-one <=> 5-Amino-6-(5'-phosphoribosylamino)uracil. 2,5-Diamino-6-(5-phospho-D-ribosylamino)pyrimidin-4(3H)-one + H2O <=> 5-Amino-6-(5'-phosphoribosylamino)uracil + Ammonia (R03459, EC 3.5.4.26). Catalysed by diaminohydroxyphosphoribosylaminopyrimidine deaminase / 5-amino-6-(5-phosphoribosylamino)uracil reductase: CFBP5473_15690, ribD (CFBP5473_20690).
3. 5-Amino-6-(5'-phosphoribosylamino)uracil <=> 5-Amino-6-(5'-phospho-D-ribitylamino)uracil. 5-Amino-6-(5'-phospho-D-ribitylamino)uracil + NADP+ <=> 5-Amino-6-(5'-phosphoribosylamino)uracil + NADPH + H+ (R03458, EC 1.1.1.193). Catalysed by diaminohydroxyphosphoribosylaminopyrimidine deaminase / 5-amino-6-(5-phosphoribosylamino)uracil reductase: CFBP5473_15690, ribD.
4. 5-Amino-6-(5'-phospho-D-ribitylamino)uracil <=> 5-Amino-6-(1-D-ribitylamino)uracil. Reaction R07280. No gene is listed for this step.
5. New starting compound: D-Ribulose 5-phosphate <=> L-3,4-Dihydroxybutan-2-one 4-phosphate. D-Ribulose 5-phosphate <=> L-3,4-Dihydroxybutan-2-one 4-phosphate + Formate (R07281, EC 4.1.99.12). Catalysed by 3,4-dihydroxy 2-butanone 4-phosphate synthase: ribB (CFBP5473_20150), ribB; 3,4-dihydroxy 2-butanone 4-phosphate synthase / GTP cyclohydrolase II: ribB.
6. 5-Amino-6-(1-D-ribitylamino)uracil + L-3,4-Dihydroxybutan-2-one 4-phosphate <=> 6,7-Dimethyl-8-(D-ribityl)lumazine. 5-Amino-6-(1-D-ribitylamino)uracil + L-3,4-Dihydroxybutan-2-one 4-phosphate <=> 6,7-Dimethyl-8-(D-ribityl)lumazine + 2 H2O + Orthophosphate (R04457, EC 2.5.1.78). Catalysed by 6,7-dimethyl-8-ribityllumazine synthase: CFBP5473_20705.
7. 6,7-Dimethyl-8-(D-ribityl)lumazine <=> Riboflavin. 2 6,7-Dimethyl-8-(D-ribityl)lumazine <=> Riboflavin + 5-Amino-6-(1-D-ribitylamino)uracil (R00066, EC 2.5.1.9). Catalysed by riboflavin synthase: CFBP5473_20695.
8. Riboflavin <=> FMN. ATP + Riboflavin <=> ADP + FMN (R00549, EC 2.7.1.26). Catalysed by riboflavin kinase / FMN adenylyltransferase: CFBP5473_12370.
9. FMN <=> FAD. ATP + FMN <=> Diphosphate + FAD (R00161, EC 2.7.7.2). Catalysed by riboflavin kinase / FMN adenylyltransferase: CFBP5473_12370.

Methionine biosynthesis, aspartate => homoserine => methionine (module M00017, partly present)
1. L-Aspartate <=> 4-Phospho-L-aspartate. Reaction R00480 (CFBP5473_17915), as in step 1 of module M00016.
2. 4-Phospho-L-aspartate <=> L-Aspartate 4-semialdehyde. Reaction R02291 (CFBP5473_19000), as in step 2 of module M00016.
3. L-Aspartate 4-semialdehyde <=> L-Homoserine. Reaction R01773 (CFBP5473_09555, CFBP5473_23985), as in step 3 of module M00018. Alternatively: Reaction R01775 (CFBP5473_09555, CFBP5473_23985), as in step 3 of module M00018.
4. L-Homoserine <=> O-Succinyl-L-homoserine. Succinyl-CoA + L-Homoserine <=> CoA + O-Succinyl-L-homoserine (R01777, EC 2.3.1.46). Catalysed by homoserine O-succinyltransferase/O-acetyltransferase: CFBP5473_01875.
5. O-Succinyl-L-homoserine <=> L-Cystathionine. Reaction R03260. No gene is listed for this step.
6. From the product of step 3: L-Homoserine <=> O-Phospho-L-homoserine. Reaction R01771 (CFBP5473_11790, CFBP5473_23995), as in step 4 of module M00018.
7. O-Phospho-L-homoserine <=> L-Cystathionine. Reaction R13363. No gene is listed for this step.
8. L-Cystathionine <=> L-Homocysteine. L-Cystathionine + H2O <=> L-Homocysteine + Ammonia + Pyruvate (R01286, EC 4.4.1.13). Catalysed by cysteine-S-conjugate beta-lyase: CFBP5473_08800; cysteine-S-conjugate beta-lyase: CFBP5473_15055.
9. L-Homocysteine <=> L-Methionine. 5-Methyltetrahydrofolate + L-Homocysteine <=> Tetrahydrofolate + L-Methionine (R00946, EC 2.1.1.13). Catalysed by 5-methyltetrahydrofolate--homocysteine methyltransferase: metH (CFBP5473_05205).

C5 isoprenoid biosynthesis, non-mevalonate pathway (module M00096, partly present)
1. D-Glyceraldehyde 3-phosphate + Pyruvate <=> 1-Deoxy-D-xylulose 5-phosphate. Pyruvate + D-Glyceraldehyde 3-phosphate <=> 1-Deoxy-D-xylulose 5-phosphate + CO2 (R05636, EC 2.2.1.7). Catalysed by 1-deoxy-D-xylulose-5-phosphate synthase: CFBP5473_11960.
2. 1-Deoxy-D-xylulose 5-phosphate <=> 2-C-Methyl-D-erythritol 4-phosphate. 2-C-Methyl-D-erythritol 4-phosphate + NADP+ <=> 1-Deoxy-D-xylulose 5-phosphate + NADPH + H+ (R05688, EC 1.1.1.267). Catalysed by 1-deoxy-D-xylulose-5-phosphate reductoisomerase: CFBP5473_02360.
3. 2-C-Methyl-D-erythritol 4-phosphate <=> 4-(Cytidine 5'-diphospho)-2-C-methyl-D-erythritol. 2-C-Methyl-D-erythritol 4-phosphate + CTP <=> 4-(Cytidine 5'-diphospho)-2-C-methyl-D-erythritol + Diphosphate (R05633, EC 2.7.7.60). Catalysed by 2-C-methyl-D-erythritol 4-phosphate cytidylyltransferase / 2-C-methyl-D-erythritol 2,4-cyclodiphosphate synthase: CFBP5473_07850.
4. 4-(Cytidine 5'-diphospho)-2-C-methyl-D-erythritol <=> 2-Phospho-4-(cytidine 5'-diphospho)-2-C-methyl-D-erythritol. 4-(Cytidine 5'-diphospho)-2-C-methyl-D-erythritol + ATP <=> 2-Phospho-4-(cytidine 5'-diphospho)-2-C-methyl-D-erythritol + ADP (R05634, EC 2.7.1.148). Catalysed by 4-diphosphocytidyl-2-C-methyl-D-erythritol kinase: CFBP5473_12170.
5. 2-Phospho-4-(cytidine 5'-diphospho)-2-C-methyl-D-erythritol <=> 2-C-Methyl-D-erythritol 2,4-cyclodiphosphate. 2-Phospho-4-(cytidine 5'-diphospho)-2-C-methyl-D-erythritol <=> 2-C-Methyl-D-erythritol 2,4-cyclodiphosphate + CMP (R05637, EC 4.6.1.12). Catalysed by 2-C-methyl-D-erythritol 4-phosphate cytidylyltransferase / 2-C-methyl-D-erythritol 2,4-cyclodiphosphate synthase: CFBP5473_07850.
6. 2-C-Methyl-D-erythritol 2,4-cyclodiphosphate <=> 1-Hydroxy-2-methyl-2-butenyl 4-diphosphate. 2-C-Methyl-D-erythritol 2,4-cyclodiphosphate + 2 Reduced ferredoxin <=> 1-Hydroxy-2-methyl-2-butenyl 4-diphosphate + H2O + 2 Oxidized ferredoxin (R08689, EC 1.17.7.1). Catalysed by (E)-4-hydroxy-3-methylbut-2-enyl-diphosphate synthase: ispG (CFBP5473_01780). Alternatively: 1-Hydroxy-2-methyl-2-butenyl 4-diphosphate + H2O + Oxidized flavodoxin <=> 2-C-Methyl-D-erythritol 2,4-cyclodiphosphate + Reduced flavodoxin (R10859, EC 1.17.7.3). Catalysed by (E)-4-hydroxy-3-methylbut-2-enyl-diphosphate synthase: ispG.
7. 1-Hydroxy-2-methyl-2-butenyl 4-diphosphate <=> Isopentenyl diphosphate. 1-Hydroxy-2-methyl-2-butenyl 4-diphosphate + 2 Reduced ferredoxin + 2 H+ <=> Isopentenyl diphosphate + 2 Oxidized ferredoxin + H2O (R05884, EC 1.17.7.4). Catalysed by 4-hydroxy-3-methylbut-2-en-1-yl diphosphate reductase: ispH (CFBP5473_11795).
8. Isopentenyl diphosphate <=> Dimethylallyl diphosphate. Reaction R01123. No gene is listed for this step.

Pimeloyl-ACP biosynthesis, BioC-BioH pathway, malonyl-ACP => pimeloyl-ACP (module M00572, partly present)
1. Malonyl-[acyl-carrier protein] <=> Malonyl-[acp] methyl ester. Reaction R09543. No gene is listed for this step.
2. Malonyl-[acp] methyl ester <=> 3-Ketoglutaryl-[acp] methyl ester. Malonyl-[acp] methyl ester + Malonyl-[acyl-carrier protein] <=> 3-Ketoglutaryl-[acp] methyl ester + CO2 + Acyl-carrier protein (R10115, EC 2.3.1.179, 2.3.1.41). Catalysed by 3-oxoacyl-[acyl-carrier-protein] synthase I: fabB; 3-oxoacyl-[acyl-carrier-protein] synthase II: CFBP5473_09595, CFBP5473_09600, fabF.
3. 3-Ketoglutaryl-[acp] methyl ester <=> 3-Hydroxyglutaryl-[acp] methyl ester. 3-Ketoglutaryl-[acp] methyl ester + NADPH + H+ <=> 3-Hydroxyglutaryl-[acp] methyl ester + NADP+ (R10116, EC 1.1.1.100). Catalysed by 3-oxoacyl-[acyl-carrier protein] reductase: CFBP5473_04780, fabG, CFBP5473_10510, CFBP5473_15050, CFBP5473_24845.
4. 3-Hydroxyglutaryl-[acp] methyl ester <=> Enoylglutaryl-[acp] methyl ester. 3-Hydroxyglutaryl-[acp] methyl ester <=> Enoylglutaryl-[acp] methyl ester + H2O (R10117, EC 4.2.1.59). Catalysed by 3-hydroxyacyl-[acyl-carrier-protein] dehydratase: fabZ, CFBP5473_09605.
5. Enoylglutaryl-[acp] methyl ester <=> Glutaryl-[acp] methyl ester. Enoylglutaryl-[acp] methyl ester + NADPH + H+ <=> Glutaryl-[acp] methyl ester + NADP+ (R10118, EC 1.3.1.10). Catalysed by enoyl-[acyl-carrier protein] reductase I: fabI.
6. Glutaryl-[acp] methyl ester <=> 3-Ketopimeloyl-[acp] methyl ester. Glutaryl-[acp] methyl ester + Malonyl-[acyl-carrier protein] <=> 3-Ketopimeloyl-[acp] methyl ester + CO2 + Acyl-carrier protein (R10119, EC 2.3.1.179, 2.3.1.41). Catalysed by 3-oxoacyl-[acyl-carrier-protein] synthase I: fabB; 3-oxoacyl-[acyl-carrier-protein] synthase II: CFBP5473_09595, CFBP5473_09600, fabF.
7. 3-Ketopimeloyl-[acp] methyl ester <=> 3-Hydroxypimeloyl-[acp] methyl ester. 3-Ketopimeloyl-[acp] methyl ester + NADPH + H+ <=> 3-Hydroxypimeloyl-[acp] methyl ester + NADP+ (R10120, EC 1.1.1.100). Catalysed by 3-oxoacyl-[acyl-carrier protein] reductase: CFBP5473_04780, fabG, CFBP5473_10510, CFBP5473_15050, CFBP5473_24845.
8. 3-Hydroxypimeloyl-[acp] methyl ester <=> Enoylpimeloyl-[acp] methyl ester. 3-Hydroxypimeloyl-[acp] methyl ester <=> Enoylpimeloyl-[acp] methyl ester + H2O (R10121, EC 4.2.1.59). Catalysed by 3-hydroxyacyl-[acyl-carrier-protein] dehydratase: fabZ, CFBP5473_09605.
9. Enoylpimeloyl-[acp] methyl ester <=> Pimeloyl-[acyl-carrier protein] methyl ester. Enoylpimeloyl-[acp] methyl ester + NADPH + H+ <=> Pimeloyl-[acyl-carrier protein] methyl ester + NADP+ (R10122, EC 1.3.1.10). Catalysed by enoyl-[acyl-carrier protein] reductase I: fabI.
10. Pimeloyl-[acyl-carrier protein] methyl ester <=> Pimeloyl-[acyl-carrier protein]. Reaction R09725. No gene is listed for this step.

Phenylacetate degradation, phenylaxetate => acetyl-CoA/succinyl-CoA (module M00878, partly present)
1. Phenylacetic acid <=> Phenylacetyl-CoA. ATP + Phenylacetic acid + CoA <=> AMP + Diphosphate + Phenylacetyl-CoA (R02539, EC 6.2.1.30). Catalysed by phenylacetate-CoA ligase: paaF (CFBP5473_20315).
2. Phenylacetyl-CoA <=> 2-(1,2-Epoxy-1,2-dihydrophenyl)acetyl-CoA. Phenylacetyl-CoA + Oxygen + NADPH + H+ <=> 2-(1,2-Epoxy-1,2-dihydrophenyl)acetyl-CoA + H2O + NADP+ (R09838, EC 1.14.13.149). Catalysed by ring-1,2-phenylacetyl-CoA epoxidase subunit PaaA: paaA (CFBP5473_20275); ring-1,2-phenylacetyl-CoA epoxidase subunit PaaB: CFBP5473_20280; ring-1,2-phenylacetyl-CoA epoxidase subunit PaaC: paaI (CFBP5473_20285); ring-1,2-phenylacetyl-CoA epoxidase subunit PaaD: paaJ (CFBP5473_20290); ring-1,2-phenylacetyl-CoA epoxidase subunit PaaE: paaK (CFBP5473_20295).
3. 2-(1,2-Epoxy-1,2-dihydrophenyl)acetyl-CoA <=> 2-Oxepin-2(3H)-ylideneacetyl-CoA (R09837, EC 5.3.3.18). Catalysed by 2-(1,2-epoxy-1,2-dihydrophenyl)acetyl-CoA isomerase: paaB (CFBP5473_20325).
4. 2-Oxepin-2(3H)-ylideneacetyl-CoA <=> 3-Oxo-5,6-dehydrosuberyl-CoA semialdehyde. 2-Oxepin-2(3H)-ylideneacetyl-CoA + H2O <=> 3-Oxo-5,6-dehydrosuberyl-CoA semialdehyde (R09836, EC 3.3.2.12). Catalysed by oxepin-CoA hydrolase / 3-oxo-5,6-dehydrosuberyl-CoA semialdehyde dehydrogenase: paaZ (CFBP5473_20300).
5. 3-Oxo-5,6-dehydrosuberyl-CoA semialdehyde <=> 3-Oxo-5,6-dehydrosuberyl-CoA. 3-Oxo-5,6-dehydrosuberyl-CoA semialdehyde + NADP+ + H2O <=> 3-Oxo-5,6-dehydrosuberyl-CoA + NADPH + H+ (R09820, EC 1.2.1.91). Catalysed by oxepin-CoA hydrolase / 3-oxo-5,6-dehydrosuberyl-CoA semialdehyde dehydrogenase: paaZ.
6. 3-Oxo-5,6-dehydrosuberyl-CoA <=> 5-Carboxy-2-pentenoyl-CoA. 3-Oxo-5,6-dehydrosuberyl-CoA + CoA <=> 5-Carboxy-2-pentenoyl-CoA + Acetyl-CoA (R09839, EC 2.3.1.223). Catalysed by 2-(1,2-epoxy-1,2-dihydrophenyl)acetyl-CoA isomerase: paaB.
7. 5-Carboxy-2-pentenoyl-CoA <=> (3S)-3-Hydroxyadipyl-CoA. 5-Carboxy-2-pentenoyl-CoA + H2O <=> (3S)-3-Hydroxyadipyl-CoA (R06942, EC 4.2.1.17). Catalysed by enoyl-CoA hydratase: CFBP5473_14350; 3-hydroxyacyl-CoA dehydrogenase / enoyl-CoA hydratase / 3-hydroxybutyryl-CoA epimerase: CFBP5473_13450.
8. (3S)-3-Hydroxyadipyl-CoA <=> 3-Oxoadipyl-CoA. (3S)-3-Hydroxyadipyl-CoA + NAD+ <=> 3-Oxoadipyl-CoA + NADH + H+ (R06941, EC 1.1.1.157, 1.1.1.35). Catalysed by 3-hydroxybutyryl-CoA dehydrogenase: CFBP5473_18135; 3-hydroxyacyl-CoA dehydrogenase / enoyl-CoA hydratase / 3-hydroxybutyryl-CoA epimerase: CFBP5473_13450.
9. 3-Oxoadipyl-CoA <=> Succinyl-CoA. Reaction R00829. No gene is listed for this step.

Leucine degradation, leucine => acetoacetate + acetyl-CoA (module M00036, partly present)
1. L-Leucine <=> 4-Methyl-2-oxopentanoate. L-Leucine + 2-Oxoglutarate <=> 4-Methyl-2-oxopentanoate + L-Glutamate (R01090, EC 2.6.1.42). Catalysed by branched-chain amino acid aminotransferase: CFBP5473_11300.
2. 4-Methyl-2-oxopentanoate + Enzyme N6-(lipoyl)lysine => [Dihydrolipoyllysine-residue (2-methylpropanoyl)transferase] S-(3-methylbutanoyl)dihydrolipoyllysine. 4-Methyl-2-oxopentanoate + Thiamin diphosphate <=> 3-Methyl-1-hydroxybutyl-ThPP + CO2 (R07601, EC 1.2.4.4). Catalysed by 2-oxoisovalerate dehydrogenase E1 component subunit alpha: CFBP5473_18035; 2-oxoisovalerate dehydrogenase E1 component subunit beta: CFBP5473_18030. Then: 3-Methyl-1-hydroxybutyl-ThPP + Enzyme N6-(lipoyl)lysine <=> [Dihydrolipoyllysine-residue (2-methylpropanoyl)transferase] S-(3-methylbutanoyl)dihydrolipoyllysine + Thiamin diphosphate (R07602, EC 1.2.4.4). Catalysed by 2-oxoisovalerate dehydrogenase E1 component subunit alpha: CFBP5473_18035; 2-oxoisovalerate dehydrogenase E1 component subunit beta: CFBP5473_18030.
3. [Dihydrolipoyllysine-residue (2-methylpropanoyl)transferase] S-(3-methylbutanoyl)dihydrolipoyllysine <=> 3-Methylbutanoyl-CoA + Enzyme N6-(dihydrolipoyl)lysine. 3-Methylbutanoyl-CoA + Enzyme N6-(dihydrolipoyl)lysine <=> CoA + [Dihydrolipoyllysine-residue (2-methylpropanoyl)transferase] S-(3-methylbutanoyl)dihydrolipoyllysine (R04097, EC 2.3.1.168). Catalysed by 2-oxoisovalerate dehydrogenase E2 component (dihydrolipoyl transacylase): CFBP5473_18025.
4. Enzyme N6-(dihydrolipoyl)lysine <=> Enzyme N6-(lipoyl)lysine. Reaction R07618 (CFBP5473_02245, lpdA), as in step 6 of module M00009.
5. From the product of step 3: 3-Methylbutanoyl-CoA <=> 3-Methylcrotonyl-CoA. 3-Methylbutanoyl-CoA + FAD <=> 3-Methylcrotonyl-CoA + FADH2 (R04095, EC 1.3.8.4, 1.3.8.7). Catalysed by acyl-CoA dehydrogenase: CFBP5473_02485; isovaleryl-CoA dehydrogenase: CFBP5473_22580.
6. 3-Methylcrotonyl-CoA <=> 3-Methylglutaconyl-CoA. ATP + 3-Methylcrotonyl-CoA + HCO3- <=> ADP + Orthophosphate + 3-Methylglutaconyl-CoA (R04138, EC 6.4.1.4). Catalysed by 3-methylcrotonyl-CoA carboxylase alpha subunit: CFBP5473_22570; 3-methylcrotonyl-CoA carboxylase beta subunit: CFBP5473_22575.
